output_orthofinder_from_HS (PaulineGHG/aucomana): glycogen degradation II
Organism: an organism or community that the file does not name
5 reactions and 5 genes.

1. glucokinase (GLUCOKIN-RXN)
   D-glucopyranose + ATP -> D-glucopyranose 6-phosphate + ADP + H+  (cytosol)
   Genes: EC042_2607

2. phosphoglucomutase, alpha-D-glucose phosphate-specific (PHOSPHOGLUCMUT-RXN)
   α-D-glucopyranose 1-phosphate <-> D-glucopyranose 6-phosphate  (cytosol)
   Genes: EC042_0716

3. maltodextrin phosphorylase (GLYCOPHOSPHORYL-RXN)
   a glycogen + phosphate -> an α-limit dextrin + α-D-glucopyranose 1-phosphate  (cytosol)
   Genes: (EC042_3695) or (EC042_3678)

4. 4-alpha-glucanotransferase (RXN-19947)
   an α-limit dextrin -> a debranched α-limit dextrin  (cytosol)
   Genes: EC042_3677

5. maltodextrin phosphorylase (RXN-9025)
   a debranched α-limit dextrin + phosphate -> α-D-glucopyranose 1-phosphate  (cytosol)
   Genes: (EC042_3695) or (EC042_3678)